Reactions with no subsystem in Saccharomyces cerevisiae S288C (part 12 of 15)
Subsystem of The Consensus Genome-Scale Metabolic Model of Yeast (SysBioChalmers/MESBcourse), a genome-scale metabolic model of Saccharomyces cerevisiae S288C. It holds 2346 reactions and 872 genes.

1774. phosphatidylinositol 3-kinase (1-16:0, 2-18:1), vacuolar membrane (r_2856), EC 2.7.1.137, 2.7.11.1
   H+ + ATP + 1-phosphatidyl-1D-myo-inositol (1-16:0, 2-18:1) -> ADP + 1-phosphatidyl-1D-myo-inositol 3-phosphate (1-16:0, 2-18:1)  (vacuolar membrane)
   Genes: VPS15 and VPS34
   Note: model.S(1658,1540) curated (PR #222)

1775. PI 3-P 5-kinase (1-16:0, 2-18:1), vacuolar membrane (r_2880), EC 2.7.1.150
   H+ + ATP + 1-phosphatidyl-1D-myo-inositol 3-phosphate (1-16:0, 2-18:1) -> ADP + 1-phosphatidyl-1D-myo-inositol 3,5-bisphosphate (1-16:0, 2-18:1)  (vacuolar membrane)
   Genes: FAB1
   Note: model.S(1658,1564) curated (PR #222)

1776. PI 3,5-P2 phosphatase (1-16:0, 2-18:1), vacuolar membrane (r_3220), EC 3.1.3.-
   H2O + 1-phosphatidyl-1D-myo-inositol 3,5-bisphosphate (1-16:0, 2-18:1) -> phosphate + 2 H+ + 1-phosphatidyl-1D-myo-inositol 3-phosphate (1-16:0, 2-18:1)  (vacuolar membrane)
   Genes: VAC14 and FIG4
   Note: model.S(1658,1894) curated (PR #222)

1777. phosphatidylinositol 3-kinase (1-16:1, 2-18:1), vacuolar membrane (r_2857), EC 2.7.1.137, 2.7.11.1
   H+ + ATP + 1-phosphatidyl-1D-myo-inositol (1-16:1, 2-18:1) -> ADP + 1-phosphatidyl-1D-myo-inositol 3-phosphate (1-16:1, 2-18:1)  (vacuolar membrane)
   Genes: VPS15 and VPS34
   Note: model.S(1658,1541) curated (PR #222)

1778. PI 3-P 5-kinase (1-16:1, 2-18:1), vacuolar membrane (r_2881), EC 2.7.1.150
   H+ + ATP + 1-phosphatidyl-1D-myo-inositol 3-phosphate (1-16:1, 2-18:1) -> ADP + 1-phosphatidyl-1D-myo-inositol 3,5-bisphosphate (1-16:1, 2-18:1)  (vacuolar membrane)
   Genes: FAB1
   Note: model.S(1658,1565) curated (PR #222)

1779. PI 3,5-P2 phosphatase (1-16:1, 2-18:1), vacuolar membrane (r_3221), EC 3.1.3.-
   H2O + 1-phosphatidyl-1D-myo-inositol 3,5-bisphosphate (1-16:1, 2-18:1) -> phosphate + 2 H+ + 1-phosphatidyl-1D-myo-inositol 3-phosphate (1-16:1, 2-18:1)  (vacuolar membrane)
   Genes: VAC14 and FIG4
   Note: model.S(1658,1895) curated (PR #222)

1780. phosphatidylinositol 3-kinase (1-18:0, 2-18:1), vacuolar membrane (r_2858), EC 2.7.1.137, 2.7.11.1
   H+ + ATP + 1-phosphatidyl-1D-myo-inositol (1-18:0, 2-18:1) -> ADP + 1-phosphatidyl-1D-myo-inositol 3-phosphate (1-18:0, 2-18:1)  (vacuolar membrane)
   Genes: VPS15 and VPS34
   Note: model.S(1658,1542) curated (PR #222)

1781. PI 3-P 5-kinase (1-18:0, 2-18:1), vacuolar membrane (r_2882), EC 2.7.1.150
   H+ + ATP + 1-phosphatidyl-1D-myo-inositol 3-phosphate (1-18:0, 2-18:1) -> ADP + 1-phosphatidyl-1D-myo-inositol 3,5-bisphosphate (1-18:0, 2-18:1)  (vacuolar membrane)
   Genes: FAB1
   Note: model.S(1658,1566) curated (PR #222)

1782. PI 3,5-P2 phosphatase (1-18:0, 2-18:1), vacuolar membrane (r_3222), EC 3.1.3.-
   H2O + 1-phosphatidyl-1D-myo-inositol 3,5-bisphosphate (1-18:0, 2-18:1) -> phosphate + 2 H+ + 1-phosphatidyl-1D-myo-inositol 3-phosphate (1-18:0, 2-18:1)  (vacuolar membrane)
   Genes: VAC14 and FIG4
   Note: model.S(1658,1896) curated (PR #222)

1783. phosphatidylinositol 3-kinase (1-18:1, 2-18:1), vacuolar membrane (r_2859), EC 2.7.1.137, 2.7.11.1
   H+ + ATP + 1-phosphatidyl-1D-myo-inositol (1-18:1, 2-18:1) -> ADP + 1-phosphatidyl-1D-myo-inositol 3-phosphate (1-18:1, 2-18:1)  (vacuolar membrane)
   Genes: VPS15 and VPS34
   Note: model.S(1658,1543) curated (PR #222)

1784. PI 3-P 5-kinase (1-18:1, 2-18:1), vacuolar membrane (r_2883), EC 2.7.1.150
   H+ + ATP + 1-phosphatidyl-1D-myo-inositol 3-phosphate (1-18:1, 2-18:1) -> ADP + 1-phosphatidyl-1D-myo-inositol 3,5-bisphosphate (1-18:1, 2-18:1)  (vacuolar membrane)
   Genes: FAB1
   Note: model.S(1658,1567) curated (PR #222)

1785. PI 3,5-P2 phosphatase (1-18:1, 2-18:1), vacuolar membrane (r_3223), EC 3.1.3.-
   H2O + 1-phosphatidyl-1D-myo-inositol 3,5-bisphosphate (1-18:1, 2-18:1) -> phosphate + 2 H+ + 1-phosphatidyl-1D-myo-inositol 3-phosphate (1-18:1, 2-18:1)  (vacuolar membrane)
   Genes: VAC14 and FIG4
   Note: model.S(1658,1897) curated (PR #222)

1786. PC phospholipase B (1-16:0, 2-16:1), cell envelope (r_3034), EC 3.1.1.5
   phosphatidylcholine (1-16:0, 2-16:1) + H2O -> H+ + 1-acylglycerophosphocholine (16:0) + palmitoleate  (cell envelope)
   Genes: PLB1

1787. LPC phospholipase B (16:0), cell envelope (r_3042), EC 3.1.1.5
   H2O + 1-acylglycerophosphocholine (16:0) -> H+ + sn-glycero-3-phosphocholine + palmitate  (cell envelope)
   Genes: PLB1

1788. PC phospholipase B (1-16:1, 2-16:1), cell envelope (r_3035), EC 3.1.1.5
   H2O + phosphatidylcholine (1-16:1, 2-16:1) -> H+ + palmitoleate + 1-acylglycerophosphocholine (16:1)  (cell envelope)
   Genes: PLB1

1789. LPC phospholipase B (16:1), cell envelope (r_3043), EC 3.1.1.5
   H2O + 1-acylglycerophosphocholine (16:1) -> H+ + sn-glycero-3-phosphocholine + palmitoleate  (cell envelope)
   Genes: PLB1

1790. PC phospholipase B (1-18:0, 2-16:1), cell envelope (r_3036), EC 3.1.1.5
   H2O + phosphatidylcholine (1-18:0, 2-16:1) -> H+ + palmitoleate + 1-acylglycerophosphocholine (18:0)  (cell envelope)
   Genes: PLB1

1791. LPC phospholipase B (18:0), cell envelope (r_3044), EC 3.1.1.5
   H2O + 1-acylglycerophosphocholine (18:0) -> H+ + sn-glycero-3-phosphocholine + stearate  (cell envelope)
   Genes: PLB1

1792. PC phospholipase B (1-18:1, 2-16:1), cell envelope (r_3037), EC 3.1.1.5
   H2O + phosphatidylcholine (1-18:1, 2-16:1) -> H+ + palmitoleate + 1-acylglycerophosphocholine (18:1)  (cell envelope)
   Genes: PLB1

1793. LPC phospholipase B (18:1), cell envelope (r_3045), EC 3.1.1.5
   H2O + 1-acylglycerophosphocholine (18:1) -> H+ + sn-glycero-3-phosphocholine + oleate  (cell envelope)
   Genes: PLB1

1794. PC phospholipase B (1-16:0, 2-18:1), cell envelope (r_3038), EC 3.1.1.5
   H2O + phosphatidylcholine (1-16:0, 2-18:1) -> H+ + 1-acylglycerophosphocholine (16:0) + oleate  (cell envelope)
   Genes: PLB1

1795. PC phospholipase B (1-16:1, 2-18:1), cell envelope (r_3039), EC 3.1.1.5
   H2O + phosphatidylcholine (1-16:1, 2-18:1) -> H+ + 1-acylglycerophosphocholine (16:1) + oleate  (cell envelope)
   Genes: PLB1

1796. PC phospholipase B (1-18:0, 2-18:1), cell envelope (r_3040), EC 3.1.1.5
   H2O + phosphatidylcholine (1-18:0, 2-18:1) -> H+ + 1-acylglycerophosphocholine (18:0) + oleate  (cell envelope)
   Genes: PLB1

1797. PC phospholipase B (1-18:1, 2-18:1), cell envelope (r_3041), EC 3.1.1.5
   H2O + phosphatidylcholine (1-18:1, 2-18:1) -> H+ + 1-acylglycerophosphocholine (18:1) + oleate  (cell envelope)
   Genes: PLB1

1798. PE phospholipase B (1-16:0, 2-16:1), cell envelope (r_3046), EC 3.1.1.5
   H2O + phosphatidylethanolamine (1-16:0, 2-16:1) -> H+ + palmitoleate + 1-acylglycerophosphoethanolamine (16:0)  (cell envelope)
   Genes: PLB2 or PLB1

1799. LPE phospholipase B (16:0), cell envelope (r_3054), EC 3.1.1.5
   H2O + 1-acylglycerophosphoethanolamine (16:0) -> H+ + palmitate + sn-glycero-3-phosphoethanolamine  (cell envelope)
   Genes: PLB2 or PLB1

1800. PE phospholipase B (1-16:1, 2-16:1), cell envelope (r_3047), EC 3.1.1.5
   H2O + phosphatidylethanolamine (1-16:1, 2-16:1) -> H+ + palmitoleate + 1-acylglycerophosphoethanolamine (16:1)  (cell envelope)
   Genes: PLB2 or PLB1

1801. LPE phospholipase B (16:1), cell envelope (r_3055), EC 3.1.1.5
   H2O + 1-acylglycerophosphoethanolamine (16:1) -> H+ + palmitoleate + sn-glycero-3-phosphoethanolamine  (cell envelope)
   Genes: PLB2 or PLB1

1802. PE phospholipase B (1-18:0, 2-16:1), cell envelope (r_3048), EC 3.1.1.5
   H2O + phosphatidylethanolamine (1-18:0, 2-16:1) -> H+ + palmitoleate + 1-acylglycerophosphoethanolamine (18:0)  (cell envelope)
   Genes: PLB2 or PLB1

1803. LPE phospholipase B (18:0), cell envelope (r_3056), EC 3.1.1.5
   H2O + 1-acylglycerophosphoethanolamine (18:0) -> H+ + stearate + sn-glycero-3-phosphoethanolamine  (cell envelope)
   Genes: PLB2 or PLB1

1804. PE phospholipase B (1-18:1, 2-16:1), cell envelope (r_3049), EC 3.1.1.5
   H2O + phosphatidylethanolamine (1-18:1, 2-16:1) -> H+ + palmitoleate + 1-acylglycerophosphoethanolamine (18:1)  (cell envelope)
   Genes: PLB2 or PLB1

1805. LPE phospholipase B (18:1), cell envelope (r_3057), EC 3.1.1.5
   H2O + 1-acylglycerophosphoethanolamine (18:1) -> H+ + oleate + sn-glycero-3-phosphoethanolamine  (cell envelope)
   Genes: PLB2 or PLB1

1806. PE phospholipase B (1-16:0, 2-18:1), cell envelope (r_3050), EC 3.1.1.5
   H2O + phosphatidylethanolamine (1-16:0, 2-18:1) -> H+ + oleate + 1-acylglycerophosphoethanolamine (16:0)  (cell envelope)
   Genes: PLB2 or PLB1

1807. PE phospholipase B (1-16:1, 2-18:1), cell envelope (r_3051), EC 3.1.1.5
   H2O + phosphatidylethanolamine (1-16:1, 2-18:1) -> H+ + oleate + 1-acylglycerophosphoethanolamine (16:1)  (cell envelope)
   Genes: PLB2 or PLB1

1808. PE phospholipase B (1-18:0, 2-18:1), cell envelope (r_3052), EC 3.1.1.5
   H2O + phosphatidylethanolamine (1-18:0, 2-18:1) -> H+ + oleate + 1-acylglycerophosphoethanolamine (18:0)  (cell envelope)
   Genes: PLB2 or PLB1

1809. PE phospholipase B (1-18:1, 2-18:1), cell envelope (r_3053), EC 3.1.1.5
   H2O + phosphatidylethanolamine (1-18:1, 2-18:1) -> H+ + oleate + 1-acylglycerophosphoethanolamine (18:1)  (cell envelope)
   Genes: PLB2 or PLB1

1810. PS phospholipase B (1-16:0, 2-16:1), cell envelope (r_3058), EC 3.1.1.5
   H2O + phosphatidyl-L-serine (1-16:0, 2-16:1) -> H+ + palmitoleate + 1-acylglycerophosphoserine (16:0)  (cell envelope)
   Genes: PLB2 or PLB3

1811. LPS phospholipase B (16:0), cell envelope (r_3066), EC 3.1.1.5
   H2O + 1-acylglycerophosphoserine (16:0) -> H+ + palmitate + sn-glycero-3-phosphoserine  (cell envelope)
   Genes: PLB2 or PLB3

1812. PS phospholipase B (1-16:1, 2-16:1), cell envelope (r_3059), EC 3.1.1.5
   H2O + phosphatidyl-L-serine (1-16:1, 2-16:1) -> H+ + palmitoleate + 1-acylglycerophosphoserine (16:1)  (cell envelope)
   Genes: PLB2 or PLB3

1813. LPS phospholipase B (16:1), cell envelope (r_3067), EC 3.1.1.5
   H2O + 1-acylglycerophosphoserine (16:1) -> H+ + palmitoleate + sn-glycero-3-phosphoserine  (cell envelope)
   Genes: PLB2 or PLB3

1814. PS phospholipase B (1-18:0, 2-16:1), cell envelope (r_3060), EC 3.1.1.5
   H2O + phosphatidyl-L-serine (1-18:0, 2-16:1) -> H+ + palmitoleate + 1-acylglycerophosphoserine (18:0)  (cell envelope)
   Genes: PLB2 or PLB3

1815. LPS phospholipase B (18:0), cell envelope (r_3068), EC 3.1.1.5
   H2O + 1-acylglycerophosphoserine (18:0) -> H+ + stearate + sn-glycero-3-phosphoserine  (cell envelope)
   Genes: PLB2 or PLB3

1816. PS phospholipase B (1-18:1, 2-16:1), cell envelope (r_3061), EC 3.1.1.5
   H2O + phosphatidyl-L-serine (1-18:1, 2-16:1) -> H+ + palmitoleate + 1-acylglycerophosphoserine (18:1)  (cell envelope)
   Genes: PLB2 or PLB3

1817. LPS phospholipase B (18:1), cell envelope (r_3069), EC 3.1.1.5
   H2O + 1-acylglycerophosphoserine (18:1) -> H+ + oleate + sn-glycero-3-phosphoserine  (cell envelope)
   Genes: PLB2 or PLB3

1818. PS phospholipase B (1-16:0, 2-18:1), cell envelope (r_3062), EC 3.1.1.5
   H2O + phosphatidyl-L-serine (1-16:0, 2-18:1) -> H+ + oleate + 1-acylglycerophosphoserine (16:0)  (cell envelope)
   Genes: PLB2 or PLB3

1819. PS phospholipase B (1-16:1, 2-18:1), cell envelope (r_3063), EC 3.1.1.5
   H2O + phosphatidyl-L-serine (1-16:1, 2-18:1) -> H+ + oleate + 1-acylglycerophosphoserine (16:1)  (cell envelope)
   Genes: PLB2 or PLB3

1820. PS phospholipase B (1-18:0, 2-18:1), cell envelope (r_3064), EC 3.1.1.5
   H2O + phosphatidyl-L-serine (1-18:0, 2-18:1) -> H+ + oleate + 1-acylglycerophosphoserine (18:0)  (cell envelope)
   Genes: PLB2 or PLB3

1821. PS phospholipase B (1-18:1, 2-18:1), cell envelope (r_3065), EC 3.1.1.5
   H2O + phosphatidyl-L-serine (1-18:1, 2-18:1) -> H+ + oleate + 1-acylglycerophosphoserine (18:1)  (cell envelope)
   Genes: PLB2 or PLB3

1822. PI 4,5-P2 phospholipase C (1-16:0, 2-16:1), cytoplasm (r_3082), EC 3.1.4.11
   H2O + 1-phosphatidyl-1D-myo-inositol 4,5-bisphosphate (1-16:0, 2-16:1) -> 6 H+ + diglyceride (1-16:0, 2-16:1) + 1D-myo-inositol 1,4,5-trisphosphate  (cytoplasm)
   Genes: PLC1
   Note: model.S(601,1756) curated (PR #222)

1823. PI 4,5-P2 phospholipase C (1-16:1, 2-16:1), cytoplasm (r_3083), EC 3.1.4.11
   H2O + 1-phosphatidyl-1D-myo-inositol 4,5-bisphosphate (1-16:1, 2-16:1) -> 6 H+ + 1D-myo-inositol 1,4,5-trisphosphate + diglyceride (1-16:1, 2-16:1)  (cytoplasm)
   Genes: PLC1
   Note: model.S(601,1757) curated (PR #222)

1824. PI 4,5-P2 phospholipase C (1-18:0, 2-16:1), cytoplasm (r_3084), EC 3.1.4.11
   H2O + 1-phosphatidyl-1D-myo-inositol 4,5-bisphosphate (1-18:0, 2-16:1) -> 6 H+ + 1D-myo-inositol 1,4,5-trisphosphate + diglyceride (1-18:0, 2-16:1)  (cytoplasm)
   Genes: PLC1
   Note: model.S(601,1758) curated (PR #222)

1825. PI 4,5-P2 phospholipase C (1-18:1, 2-16:1), cytoplasm (r_3085), EC 3.1.4.11
   H2O + 1-phosphatidyl-1D-myo-inositol 4,5-bisphosphate (1-18:1, 2-16:1) -> 6 H+ + 1D-myo-inositol 1,4,5-trisphosphate + diglyceride (1-18:1, 2-16:1)  (cytoplasm)
   Genes: PLC1
   Note: model.S(601,1759) curated (PR #222)

1826. PI 4,5-P2 phospholipase C (1-16:0, 2-18:1), cytoplasm (r_3086), EC 3.1.4.11
   H2O + 1-phosphatidyl-1D-myo-inositol 4,5-bisphosphate (1-16:0, 2-18:1) -> 6 H+ + 1D-myo-inositol 1,4,5-trisphosphate + diglyceride (1-16:0, 2-18:1)  (cytoplasm)
   Genes: PLC1
   Note: model.S(601,1760) curated (PR #222)

1827. PI 4,5-P2 phospholipase C (1-16:1, 2-18:1), cytoplasm (r_3087), EC 3.1.4.11
   H2O + 1-phosphatidyl-1D-myo-inositol 4,5-bisphosphate (1-16:1, 2-18:1) -> 6 H+ + 1D-myo-inositol 1,4,5-trisphosphate + diglyceride (1-16:1, 2-18:1)  (cytoplasm)
   Genes: PLC1
   Note: model.S(601,1761) curated (PR #222)

1828. PI 4,5-P2 phospholipase C (1-18:0, 2-18:1), cytoplasm (r_3088), EC 3.1.4.11
   H2O + 1-phosphatidyl-1D-myo-inositol 4,5-bisphosphate (1-18:0, 2-18:1) -> 6 H+ + 1D-myo-inositol 1,4,5-trisphosphate + diglyceride (1-18:0, 2-18:1)  (cytoplasm)
   Genes: PLC1
   Note: model.S(601,1762) curated (PR #222)

1829. PI 4,5-P2 phospholipase C (1-18:1, 2-18:1), cytoplasm (r_3089), EC 3.1.4.11
   H2O + 1-phosphatidyl-1D-myo-inositol 4,5-bisphosphate (1-18:1, 2-18:1) -> 6 H+ + 1D-myo-inositol 1,4,5-trisphosphate + diglyceride (1-18:1, 2-18:1)  (cytoplasm)
   Genes: PLC1
   Note: model.S(601,1763) curated (PR #222)

1830. PC phospholipase D (1-16:0, 2-16:1), cell envelope (r_3104), EC 3.1.4.4
   H+ + phosphatidylcholine (1-16:0, 2-16:1) + H2O -> choline + phosphatidate (1-16:0, 2-16:1)  (cell envelope)
   Genes: SPO14
   Note: model.S(600,1778) curated (PR #222)

1831. PC phospholipase D (1-16:1, 2-16:1), cell envelope (r_3105), EC 3.1.4.4
   H+ + H2O + phosphatidylcholine (1-16:1, 2-16:1) -> choline + phosphatidate (1-16:1, 2-16:1)  (cell envelope)
   Genes: SPO14
   Note: model.S(600,1779) curated (PR #222)

1832. PC phospholipase D (1-18:0, 2-16:1), cell envelope (r_3106), EC 3.1.4.4
   H+ + H2O + phosphatidylcholine (1-18:0, 2-16:1) -> choline + phosphatidate (1-18:0, 2-16:1)  (cell envelope)
   Genes: SPO14
   Note: model.S(600,1780) curated (PR #222)

1833. PC phospholipase D (1-18:1, 2-16:1), cell envelope (r_3107), EC 3.1.4.4
   H+ + H2O + phosphatidylcholine (1-18:1, 2-16:1) -> choline + phosphatidate (1-18:1, 2-16:1)  (cell envelope)
   Genes: SPO14
   Note: model.S(600,1781) curated (PR #222)

1834. PC phospholipase D (1-16:0, 2-18:1), cell envelope (r_3108), EC 3.1.4.4
   H+ + H2O + phosphatidylcholine (1-16:0, 2-18:1) -> choline + phosphatidate (1-16:0, 2-18:1)  (cell envelope)
   Genes: SPO14
   Note: model.S(600,1782) curated (PR #222)

1835. PC phospholipase D (1-16:1, 2-18:1), cell envelope (r_3109), EC 3.1.4.4
   H+ + H2O + phosphatidylcholine (1-16:1, 2-18:1) -> choline + phosphatidate (1-16:1, 2-18:1)  (cell envelope)
   Genes: SPO14
   Note: model.S(600,1783) curated (PR #222)

1836. PC phospholipase D (1-18:0, 2-18:1), cell envelope (r_3110), EC 3.1.4.4
   H+ + H2O + phosphatidylcholine (1-18:0, 2-18:1) -> choline + phosphatidate (1-18:0, 2-18:1)  (cell envelope)
   Genes: SPO14
   Note: model.S(600,1784) curated (PR #222)

1837. PC phospholipase D (1-18:1, 2-18:1), cell envelope (r_3111), EC 3.1.4.4
   H+ + H2O + phosphatidylcholine (1-18:1, 2-18:1) -> choline + phosphatidate (1-18:1, 2-18:1)  (cell envelope)
   Genes: SPO14
   Note: model.S(600,1785) curated (PR #222)

1838. PI 3-P phosphatase (1-16:0, 2-16:1), ER membrane (r_3128), EC 3.1.3.-
   H2O + 1-phosphatidyl-1D-myo-inositol 3-phosphate (1-16:0, 2-16:1) -> 2 H+ + phosphate + 1-phosphatidyl-1D-myo-inositol (1-16:0, 2-16:1)  (endoplasmic reticulum membrane)
   Genes: SAC1
   Note: model.S(1281,1802) curated (PR #222)

1839. PI 3-P phosphatase (1-16:1, 2-16:1), ER membrane (r_3129), EC 3.1.3.-
   H2O + 1-phosphatidyl-1D-myo-inositol 3-phosphate (1-16:1, 2-16:1) -> 2 H+ + phosphate + 1-phosphatidyl-1D-myo-inositol (1-16:1, 2-16:1)  (endoplasmic reticulum membrane)
   Genes: SAC1
   Note: model.S(1281,1803) curated (PR #222)

1840. PI 3-P phosphatase (1-18:0, 2-16:1), ER membrane (r_3130), EC 3.1.3.-
   H2O + 1-phosphatidyl-1D-myo-inositol 3-phosphate (1-18:0, 2-16:1) -> 2 H+ + phosphate + 1-phosphatidyl-1D-myo-inositol (1-18:0, 2-16:1)  (endoplasmic reticulum membrane)
   Genes: SAC1
   Note: model.S(1281,1804) curated (PR #222)

1841. PI 3-P phosphatase (1-18:1, 2-16:1), ER membrane (r_3131), EC 3.1.3.-
   H2O + 1-phosphatidyl-1D-myo-inositol 3-phosphate (1-18:1, 2-16:1) -> 2 H+ + phosphate + 1-phosphatidyl-1D-myo-inositol (1-18:1, 2-16:1)  (endoplasmic reticulum membrane)
   Genes: SAC1
   Note: model.S(1281,1805) curated (PR #222)

1842. PI 3-P phosphatase (1-16:0, 2-18:1), ER membrane (r_3132), EC 3.1.3.-
   H2O + 1-phosphatidyl-1D-myo-inositol 3-phosphate (1-16:0, 2-18:1) -> 2 H+ + phosphate + 1-phosphatidyl-1D-myo-inositol (1-16:0, 2-18:1)  (endoplasmic reticulum membrane)
   Genes: SAC1
   Note: model.S(1281,1806) curated (PR #222)

1843. PI 3-P phosphatase (1-16:1, 2-18:1), ER membrane (r_3133), EC 3.1.3.-
   H2O + 1-phosphatidyl-1D-myo-inositol 3-phosphate (1-16:1, 2-18:1) -> 2 H+ + phosphate + 1-phosphatidyl-1D-myo-inositol (1-16:1, 2-18:1)  (endoplasmic reticulum membrane)
   Genes: SAC1
   Note: model.S(1281,1807) curated (PR #222)

1844. PI 3-P phosphatase (1-18:0, 2-18:1), ER membrane (r_3134), EC 3.1.3.-
   H2O + 1-phosphatidyl-1D-myo-inositol 3-phosphate (1-18:0, 2-18:1) -> 2 H+ + phosphate + 1-phosphatidyl-1D-myo-inositol (1-18:0, 2-18:1)  (endoplasmic reticulum membrane)
   Genes: SAC1
   Note: model.S(1281,1808) curated (PR #222)

1845. PI 3-P phosphatase (1-18:1, 2-18:1), ER membrane (r_3135), EC 3.1.3.-
   H2O + 1-phosphatidyl-1D-myo-inositol 3-phosphate (1-18:1, 2-18:1) -> 2 H+ + phosphate + 1-phosphatidyl-1D-myo-inositol (1-18:1, 2-18:1)  (endoplasmic reticulum membrane)
   Genes: SAC1
   Note: model.S(1281,1809) curated (PR #222)

1846. PI 3-P phosphatase (1-16:0, 2-16:1), Golgi membrane (r_3136), EC 3.1.3.-
   H2O + 1-phosphatidyl-1D-myo-inositol 3-phosphate (1-16:0, 2-16:1) -> phosphate + 2 H+ + 1-phosphatidyl-1D-myo-inositol (1-16:0, 2-16:1)  (Golgi membrane)
   Genes: SAC1
   Note: model.S(1640,1810) curated (PR #222)

1847. phosphatidylinositol 4-kinase (1-16:0, 2-16:1), Golgi membrane (r_2836), EC 2.7.1.67
   H+ + 1-phosphatidyl-1D-myo-inositol (1-16:0, 2-16:1) + ATP -> ADP + 1-phosphatidyl-1D-myo-inositol 4-phosphate (1-16:0, 2-16:1)  (Golgi membrane)
   Genes: FRQ1 and PIK1
   Note: model.S(1640,1520) curated (PR #222)

1848. PI 4-P phosphatase (1-16:0, 2-16:1), Golgi membrane (r_3168), EC 3.1.3.-
   H2O + 1-phosphatidyl-1D-myo-inositol 4-phosphate (1-16:0, 2-16:1) -> phosphate + 2 H+ + 1-phosphatidyl-1D-myo-inositol (1-16:0, 2-16:1)  (Golgi membrane)
   Genes: SAC1
   Note: model.S(1640,1842) curated (PR #222)

1849. PI 3-P phosphatase (1-16:1, 2-16:1), Golgi membrane (r_3137), EC 3.1.3.-
   H2O + 1-phosphatidyl-1D-myo-inositol 3-phosphate (1-16:1, 2-16:1) -> phosphate + 2 H+ + 1-phosphatidyl-1D-myo-inositol (1-16:1, 2-16:1)  (Golgi membrane)
   Genes: SAC1
   Note: model.S(1640,1811) curated (PR #222)

1850. phosphatidylinositol 4-kinase (1-16:1, 2-16:1), Golgi membrane (r_2837), EC 2.7.1.67
   H+ + ATP + 1-phosphatidyl-1D-myo-inositol (1-16:1, 2-16:1) -> ADP + 1-phosphatidyl-1D-myo-inositol 4-phosphate (1-16:1, 2-16:1)  (Golgi membrane)
   Genes: FRQ1 and PIK1
   Note: model.S(1640,1521) curated (PR #222)

1851. PI 4-P phosphatase (1-16:1, 2-16:1), Golgi membrane (r_3169), EC 3.1.3.-
   H2O + 1-phosphatidyl-1D-myo-inositol 4-phosphate (1-16:1, 2-16:1) -> phosphate + 2 H+ + 1-phosphatidyl-1D-myo-inositol (1-16:1, 2-16:1)  (Golgi membrane)
   Genes: SAC1
   Note: model.S(1640,1843) curated (PR #222)

1852. PI 3-P phosphatase (1-18:0, 2-16:1), Golgi membrane (r_3138), EC 3.1.3.-
   H2O + 1-phosphatidyl-1D-myo-inositol 3-phosphate (1-18:0, 2-16:1) -> phosphate + 2 H+ + 1-phosphatidyl-1D-myo-inositol (1-18:0, 2-16:1)  (Golgi membrane)
   Genes: SAC1
   Note: model.S(1640,1812) curated (PR #222)

1853. phosphatidylinositol 4-kinase (1-18:0, 2-16:1), Golgi membrane (r_2838), EC 2.7.1.67
   H+ + ATP + 1-phosphatidyl-1D-myo-inositol (1-18:0, 2-16:1) -> ADP + 1-phosphatidyl-1D-myo-inositol 4-phosphate (1-18:0, 2-16:1)  (Golgi membrane)
   Genes: FRQ1 and PIK1
   Note: model.S(1640,1522) curated (PR #222)

1854. PI 4-P phosphatase (1-18:0, 2-16:1), Golgi membrane (r_3170), EC 3.1.3.-
   H2O + 1-phosphatidyl-1D-myo-inositol 4-phosphate (1-18:0, 2-16:1) -> phosphate + 2 H+ + 1-phosphatidyl-1D-myo-inositol (1-18:0, 2-16:1)  (Golgi membrane)
   Genes: SAC1
   Note: model.S(1640,1844) curated (PR #222)

1855. PI 3-P phosphatase (1-18:1, 2-16:1), Golgi membrane (r_3139), EC 3.1.3.-
   H2O + 1-phosphatidyl-1D-myo-inositol 3-phosphate (1-18:1, 2-16:1) -> phosphate + 2 H+ + 1-phosphatidyl-1D-myo-inositol (1-18:1, 2-16:1)  (Golgi membrane)
   Genes: SAC1
   Note: model.S(1640,1813) curated (PR #222)

1856. phosphatidylinositol 4-kinase (1-18:1, 2-16:1), Golgi membrane (r_2839), EC 2.7.1.67
   H+ + ATP + 1-phosphatidyl-1D-myo-inositol (1-18:1, 2-16:1) -> ADP + 1-phosphatidyl-1D-myo-inositol 4-phosphate (1-18:1, 2-16:1)  (Golgi membrane)
   Genes: FRQ1 and PIK1
   Note: model.S(1640,1523) curated (PR #222)

1857. PI 4-P phosphatase (1-18:1, 2-16:1), Golgi membrane (r_3171), EC 3.1.3.-
   H2O + 1-phosphatidyl-1D-myo-inositol 4-phosphate (1-18:1, 2-16:1) -> phosphate + 2 H+ + 1-phosphatidyl-1D-myo-inositol (1-18:1, 2-16:1)  (Golgi membrane)
   Genes: SAC1
   Note: model.S(1640,1845) curated (PR #222)

1858. PI 3-P phosphatase (1-16:0, 2-18:1), Golgi membrane (r_3140), EC 3.1.3.-
   H2O + 1-phosphatidyl-1D-myo-inositol 3-phosphate (1-16:0, 2-18:1) -> phosphate + 2 H+ + 1-phosphatidyl-1D-myo-inositol (1-16:0, 2-18:1)  (Golgi membrane)
   Genes: SAC1
   Note: model.S(1640,1814) curated (PR #222)

1859. phosphatidylinositol 4-kinase (1-16:0, 2-18:1), Golgi membrane (r_2840), EC 2.7.1.67
   H+ + ATP + 1-phosphatidyl-1D-myo-inositol (1-16:0, 2-18:1) -> ADP + 1-phosphatidyl-1D-myo-inositol 4-phosphate (1-16:0, 2-18:1)  (Golgi membrane)
   Genes: FRQ1 and PIK1
   Note: model.S(1640,1524) curated (PR #222)

1860. PI 4-P phosphatase (1-16:0, 2-18:1), Golgi membrane (r_3172), EC 3.1.3.-
   H2O + 1-phosphatidyl-1D-myo-inositol 4-phosphate (1-16:0, 2-18:1) -> phosphate + 2 H+ + 1-phosphatidyl-1D-myo-inositol (1-16:0, 2-18:1)  (Golgi membrane)
   Genes: SAC1
   Note: model.S(1640,1846) curated (PR #222)

1861. PI 3-P phosphatase (1-16:1, 2-18:1), Golgi membrane (r_3141), EC 3.1.3.-
   H2O + 1-phosphatidyl-1D-myo-inositol 3-phosphate (1-16:1, 2-18:1) -> phosphate + 2 H+ + 1-phosphatidyl-1D-myo-inositol (1-16:1, 2-18:1)  (Golgi membrane)
   Genes: SAC1
   Note: model.S(1640,1815) curated (PR #222)

1862. phosphatidylinositol 4-kinase (1-16:1, 2-18:1), Golgi membrane (r_2841), EC 2.7.1.67
   H+ + ATP + 1-phosphatidyl-1D-myo-inositol (1-16:1, 2-18:1) -> ADP + 1-phosphatidyl-1D-myo-inositol 4-phosphate (1-16:1, 2-18:1)  (Golgi membrane)
   Genes: FRQ1 and PIK1
   Note: model.S(1640,1525) curated (PR #222)

1863. PI 4-P phosphatase (1-16:1, 2-18:1), Golgi membrane (r_3173), EC 3.1.3.-
   H2O + 1-phosphatidyl-1D-myo-inositol 4-phosphate (1-16:1, 2-18:1) -> phosphate + 2 H+ + 1-phosphatidyl-1D-myo-inositol (1-16:1, 2-18:1)  (Golgi membrane)
   Genes: SAC1
   Note: model.S(1640,1847) curated (PR #222)

1864. PI 3-P phosphatase (1-18:0, 2-18:1), Golgi membrane (r_3142), EC 3.1.3.-
   H2O + 1-phosphatidyl-1D-myo-inositol 3-phosphate (1-18:0, 2-18:1) -> phosphate + 2 H+ + 1-phosphatidyl-1D-myo-inositol (1-18:0, 2-18:1)  (Golgi membrane)
   Genes: SAC1
   Note: model.S(1640,1816) curated (PR #222)

1865. phosphatidylinositol 4-kinase (1-18:0, 2-18:1), Golgi membrane (r_2842), EC 2.7.1.67
   H+ + ATP + 1-phosphatidyl-1D-myo-inositol (1-18:0, 2-18:1) -> ADP + 1-phosphatidyl-1D-myo-inositol 4-phosphate (1-18:0, 2-18:1)  (Golgi membrane)
   Genes: FRQ1 and PIK1
   Note: model.S(1640,1526) curated (PR #222)

1866. PI 4-P phosphatase (1-18:0, 2-18:1), Golgi membrane (r_3174), EC 3.1.3.-
   H2O + 1-phosphatidyl-1D-myo-inositol 4-phosphate (1-18:0, 2-18:1) -> phosphate + 2 H+ + 1-phosphatidyl-1D-myo-inositol (1-18:0, 2-18:1)  (Golgi membrane)
   Genes: SAC1
   Note: model.S(1640,1848) curated (PR #222)

1867. PI 3-P phosphatase (1-18:1, 2-18:1), Golgi membrane (r_3143), EC 3.1.3.-
   H2O + 1-phosphatidyl-1D-myo-inositol 3-phosphate (1-18:1, 2-18:1) -> phosphate + 2 H+ + 1-phosphatidyl-1D-myo-inositol (1-18:1, 2-18:1)  (Golgi membrane)
   Genes: SAC1
   Note: model.S(1640,1817) curated (PR #222)

1868. phosphatidylinositol 4-kinase (1-18:1, 2-18:1), Golgi membrane (r_2843), EC 2.7.1.67
   H+ + ATP + 1-phosphatidyl-1D-myo-inositol (1-18:1, 2-18:1) -> ADP + 1-phosphatidyl-1D-myo-inositol 4-phosphate (1-18:1, 2-18:1)  (Golgi membrane)
   Genes: FRQ1 and PIK1
   Note: model.S(1640,1527) curated (PR #222)

1869. PI 4-P phosphatase (1-18:1, 2-18:1), Golgi membrane (r_3175), EC 3.1.3.-
   H2O + 1-phosphatidyl-1D-myo-inositol 4-phosphate (1-18:1, 2-18:1) -> phosphate + 2 H+ + 1-phosphatidyl-1D-myo-inositol (1-18:1, 2-18:1)  (Golgi membrane)
   Genes: SAC1
   Note: model.S(1640,1849) curated (PR #222)

1870. PI 3,5-P2 phosphatase (1-16:0, 2-16:1), cell envelope (r_3176), EC 3.1.3.-, 3.1.3.36
   H2O + 1-phosphatidyl-1D-myo-inositol 3,5-bisphosphate (1-16:0, 2-16:1) -> 2 H+ + 1-phosphatidyl-1D-myo-inositol 3-phosphate (1-16:0, 2-16:1) + phosphate  (cell envelope)
   Genes: INP52 or INP53
   Note: model.S(600,1850) curated (PR #222)

1871. PI 3-P phosphatase (1-16:0, 2-16:1), cell envelope (r_3112), EC 3.1.3.-, 3.1.3.36
   H2O + 1-phosphatidyl-1D-myo-inositol 3-phosphate (1-16:0, 2-16:1) -> 2 H+ + 1-phosphatidyl-1D-myo-inositol (1-16:0, 2-16:1) + phosphate  (cell envelope)
   Genes: INP52 or INP53
   Note: model.S(600,1786) curated (PR #222)

1872. phosphatidylinositol 4-kinase (1-16:0, 2-16:1), cell envelope (r_2820), EC 2.7.1.67
   H+ + ATP + 1-phosphatidyl-1D-myo-inositol (1-16:0, 2-16:1) -> ADP + 1-phosphatidyl-1D-myo-inositol 4-phosphate (1-16:0, 2-16:1)  (cell envelope)
   Genes: LSB6 or STT4
   Note: model.S(600,1504) curated (PR #222)

1873. PI 4-P 5-kinase (1-16:0, 2-16:1), cell envelope (r_2868), EC 2.7.1.68
   H+ + ATP + 1-phosphatidyl-1D-myo-inositol 4-phosphate (1-16:0, 2-16:1) -> ADP + 1-phosphatidyl-1D-myo-inositol 4,5-bisphosphate (1-16:0, 2-16:1)  (cell envelope)
   Genes: MSS4
   Note: model.S(600,1552) curated (PR #222)

1874. PI 4,5-P2 phosphatase (1-16:0, 2-16:1), cell envelope (r_3192), EC 3.1.3.-, 3.1.3.36
   1-phosphatidyl-1D-myo-inositol 4,5-bisphosphate (1-16:0, 2-16:1) + H2O -> 2 H+ + 1-phosphatidyl-1D-myo-inositol 4-phosphate (1-16:0, 2-16:1) + phosphate  (cell envelope)
   Genes: INP51 or INP52 or INP53
   Note: model.S(600,1866) curated (PR #222)

1875. PI 4-P phosphatase (1-16:0, 2-16:1), cell envelope (r_3144), EC 3.1.3.-, 3.1.3.36
   1-phosphatidyl-1D-myo-inositol 4-phosphate (1-16:0, 2-16:1) + H2O -> 2 H+ + 1-phosphatidyl-1D-myo-inositol (1-16:0, 2-16:1) + phosphate  (cell envelope)
   Genes: INP52 or INP53
   Note: model.S(600,1818) curated (PR #222)

1876. PI phospholipase B (1-16:0, 2-16:1), cell envelope (r_3070), EC 3.1.1.5
   1-phosphatidyl-1D-myo-inositol (1-16:0, 2-16:1) + H2O -> H+ + palmitoleate + 1-acylglycerophosphoinositol (16:0)  (cell envelope)
   Genes: PLB3

1877. LPI phospholipase B (16:0), cell envelope (r_3078), EC 3.1.1.5
   H2O + 1-acylglycerophosphoinositol (16:0) -> 2 H+ + palmitate + 1-(sn-glycero-3-phospho)-1D-myo-inositol  (cell envelope)
   Genes: PLB3
   Note: model.S(600,1752) curated (PR #222)

1878. PI 3,5-P2 phosphatase (1-16:1, 2-16:1), cell envelope (r_3177), EC 3.1.3.-, 3.1.3.36
   H2O + 1-phosphatidyl-1D-myo-inositol 3,5-bisphosphate (1-16:1, 2-16:1) -> 2 H+ + phosphate + 1-phosphatidyl-1D-myo-inositol 3-phosphate (1-16:1, 2-16:1)  (cell envelope)
   Genes: INP52 or INP53
   Note: model.S(600,1851) curated (PR #222)

1879. PI 3-P phosphatase (1-16:1, 2-16:1), cell envelope (r_3113), EC 3.1.3.-, 3.1.3.36
   H2O + 1-phosphatidyl-1D-myo-inositol 3-phosphate (1-16:1, 2-16:1) -> 2 H+ + 1-phosphatidyl-1D-myo-inositol (1-16:1, 2-16:1) + phosphate  (cell envelope)
   Genes: INP52 or INP53
   Note: model.S(600,1787) curated (PR #222)

1880. phosphatidylinositol 4-kinase (1-16:1, 2-16:1), cell envelope (r_2821), EC 2.7.1.67
   H+ + ATP + 1-phosphatidyl-1D-myo-inositol (1-16:1, 2-16:1) -> ADP + 1-phosphatidyl-1D-myo-inositol 4-phosphate (1-16:1, 2-16:1)  (cell envelope)
   Genes: LSB6 or STT4
   Note: model.S(600,1505) curated (PR #222)

1881. PI 4-P 5-kinase (1-16:1, 2-16:1), cell envelope (r_2869), EC 2.7.1.68
   H+ + ATP + 1-phosphatidyl-1D-myo-inositol 4-phosphate (1-16:1, 2-16:1) -> ADP + 1-phosphatidyl-1D-myo-inositol 4,5-bisphosphate (1-16:1, 2-16:1)  (cell envelope)
   Genes: MSS4
   Note: model.S(600,1553) curated (PR #222)

1882. PI 4,5-P2 phosphatase (1-16:1, 2-16:1), cell envelope (r_3193), EC 3.1.3.-, 3.1.3.36
   1-phosphatidyl-1D-myo-inositol 4,5-bisphosphate (1-16:1, 2-16:1) + H2O -> 2 H+ + 1-phosphatidyl-1D-myo-inositol 4-phosphate (1-16:1, 2-16:1) + phosphate  (cell envelope)
   Genes: INP51 or INP52 or INP53
   Note: model.S(600,1867) curated (PR #222)

1883. PI 4-P phosphatase (1-16:1, 2-16:1), cell envelope (r_3145), EC 3.1.3.-, 3.1.3.36
   1-phosphatidyl-1D-myo-inositol 4-phosphate (1-16:1, 2-16:1) + H2O -> 2 H+ + 1-phosphatidyl-1D-myo-inositol (1-16:1, 2-16:1) + phosphate  (cell envelope)
   Genes: INP52 or INP53
   Note: model.S(600,1819) curated (PR #222)

1884. PI phospholipase B (1-16:1, 2-16:1), cell envelope (r_3071), EC 3.1.1.5
   1-phosphatidyl-1D-myo-inositol (1-16:1, 2-16:1) + H2O -> H+ + palmitoleate + 1-acylglycerophosphoinositol (16:1)  (cell envelope)
   Genes: PLB3

1885. LPI phospholipase B (16:1), cell envelope (r_3079), EC 3.1.1.5
   H2O + 1-acylglycerophosphoinositol (16:1) -> 2 H+ + palmitoleate + 1-(sn-glycero-3-phospho)-1D-myo-inositol  (cell envelope)
   Genes: PLB3
   Note: model.S(600,1753) curated (PR #222)

1886. PI 3,5-P2 phosphatase (1-18:0, 2-16:1), cell envelope (r_3178), EC 3.1.3.-, 3.1.3.36
   H2O + 1-phosphatidyl-1D-myo-inositol 3,5-bisphosphate (1-18:0, 2-16:1) -> 2 H+ + phosphate + 1-phosphatidyl-1D-myo-inositol 3-phosphate (1-18:0, 2-16:1)  (cell envelope)
   Genes: INP52 or INP53
   Note: model.S(600,1852) curated (PR #222)

1887. PI 3-P phosphatase (1-18:0, 2-16:1), cell envelope (r_3114), EC 3.1.3.-, 3.1.3.36
   H2O + 1-phosphatidyl-1D-myo-inositol 3-phosphate (1-18:0, 2-16:1) -> 2 H+ + 1-phosphatidyl-1D-myo-inositol (1-18:0, 2-16:1) + phosphate  (cell envelope)
   Genes: INP52 or INP53
   Note: model.S(600,1788) curated (PR #222)

1888. phosphatidylinositol 4-kinase (1-18:0, 2-16:1), cell envelope (r_2822), EC 2.7.1.67
   H+ + ATP + 1-phosphatidyl-1D-myo-inositol (1-18:0, 2-16:1) -> ADP + 1-phosphatidyl-1D-myo-inositol 4-phosphate (1-18:0, 2-16:1)  (cell envelope)
   Genes: LSB6 or STT4
   Note: model.S(600,1506) curated (PR #222)

1889. PI 4-P 5-kinase (1-18:0, 2-16:1), cell envelope (r_2870), EC 2.7.1.68
   H+ + ATP + 1-phosphatidyl-1D-myo-inositol 4-phosphate (1-18:0, 2-16:1) -> ADP + 1-phosphatidyl-1D-myo-inositol 4,5-bisphosphate (1-18:0, 2-16:1)  (cell envelope)
   Genes: MSS4
   Note: model.S(600,1554) curated (PR #222)

1890. PI 4,5-P2 phosphatase (1-18:0, 2-16:1), cell envelope (r_3194), EC 3.1.3.-, 3.1.3.36
   1-phosphatidyl-1D-myo-inositol 4,5-bisphosphate (1-18:0, 2-16:1) + H2O -> 2 H+ + 1-phosphatidyl-1D-myo-inositol 4-phosphate (1-18:0, 2-16:1) + phosphate  (cell envelope)
   Genes: INP51 or INP52 or INP53
   Note: model.S(600,1868) curated (PR #222)

1891. PI 4-P phosphatase (1-18:0, 2-16:1), cell envelope (r_3146), EC 3.1.3.-, 3.1.3.36
   1-phosphatidyl-1D-myo-inositol 4-phosphate (1-18:0, 2-16:1) + H2O -> 2 H+ + 1-phosphatidyl-1D-myo-inositol (1-18:0, 2-16:1) + phosphate  (cell envelope)
   Genes: INP52 or INP53
   Note: model.S(600,1820) curated (PR #222)

1892. PI phospholipase B (1-18:0, 2-16:1), cell envelope (r_3072), EC 3.1.1.5
   1-phosphatidyl-1D-myo-inositol (1-18:0, 2-16:1) + H2O -> H+ + palmitoleate + 1-acylglycerophosphoinositol (18:0)  (cell envelope)
   Genes: PLB3

1893. LPI phospholipase B (18:0), cell envelope (r_3080), EC 3.1.1.5
   H2O + 1-acylglycerophosphoinositol (18:0) -> 2 H+ + stearate + 1-(sn-glycero-3-phospho)-1D-myo-inositol  (cell envelope)
   Genes: PLB3
   Note: model.S(600,1754) curated (PR #222)

1894. PI 3,5-P2 phosphatase (1-18:1, 2-16:1), cell envelope (r_3179), EC 3.1.3.-, 3.1.3.36
   H2O + 1-phosphatidyl-1D-myo-inositol 3,5-bisphosphate (1-18:1, 2-16:1) -> 2 H+ + phosphate + 1-phosphatidyl-1D-myo-inositol 3-phosphate (1-18:1, 2-16:1)  (cell envelope)
   Genes: INP52 or INP53
   Note: model.S(600,1853) curated (PR #222)

1895. PI 3-P phosphatase (1-18:1, 2-16:1), cell envelope (r_3115), EC 3.1.3.-, 3.1.3.36
   H2O + 1-phosphatidyl-1D-myo-inositol 3-phosphate (1-18:1, 2-16:1) -> 2 H+ + 1-phosphatidyl-1D-myo-inositol (1-18:1, 2-16:1) + phosphate  (cell envelope)
   Genes: INP52 or INP53
   Note: model.S(600,1789) curated (PR #222)

1896. phosphatidylinositol 4-kinase (1-18:1, 2-16:1), cell envelope (r_2823), EC 2.7.1.67
   H+ + ATP + 1-phosphatidyl-1D-myo-inositol (1-18:1, 2-16:1) -> ADP + 1-phosphatidyl-1D-myo-inositol 4-phosphate (1-18:1, 2-16:1)  (cell envelope)
   Genes: LSB6 or STT4
   Note: model.S(600,1507) curated (PR #222)

1897. PI 4-P 5-kinase (1-18:1, 2-16:1), cell envelope (r_2871), EC 2.7.1.68
   H+ + ATP + 1-phosphatidyl-1D-myo-inositol 4-phosphate (1-18:1, 2-16:1) -> ADP + 1-phosphatidyl-1D-myo-inositol 4,5-bisphosphate (1-18:1, 2-16:1)  (cell envelope)
   Genes: MSS4
   Note: model.S(600,1555) curated (PR #222)

1898. PI 4,5-P2 phosphatase (1-18:1, 2-16:1), cell envelope (r_3195), EC 3.1.3.-, 3.1.3.36
   1-phosphatidyl-1D-myo-inositol 4,5-bisphosphate (1-18:1, 2-16:1) + H2O -> 2 H+ + 1-phosphatidyl-1D-myo-inositol 4-phosphate (1-18:1, 2-16:1) + phosphate  (cell envelope)
   Genes: INP51 or INP52 or INP53
   Note: model.S(600,1869) curated (PR #222)

1899. PI 4-P phosphatase (1-18:1, 2-16:1), cell envelope (r_3147), EC 3.1.3.-, 3.1.3.36
   1-phosphatidyl-1D-myo-inositol 4-phosphate (1-18:1, 2-16:1) + H2O -> 2 H+ + 1-phosphatidyl-1D-myo-inositol (1-18:1, 2-16:1) + phosphate  (cell envelope)
   Genes: INP52 or INP53
   Note: model.S(600,1821) curated (PR #222)

1900. PI phospholipase B (1-18:1, 2-16:1), cell envelope (r_3073), EC 3.1.1.5
   1-phosphatidyl-1D-myo-inositol (1-18:1, 2-16:1) + H2O -> H+ + palmitoleate + 1-acylglycerophosphoinositol (18:1)  (cell envelope)
   Genes: PLB3

1901. LPI phospholipase B (18:1), cell envelope (r_3081), EC 3.1.1.5
   H2O + 1-acylglycerophosphoinositol (18:1) -> 2 H+ + oleate + 1-(sn-glycero-3-phospho)-1D-myo-inositol  (cell envelope)
   Genes: PLB3
   Note: model.S(600,1755) curated (PR #222)

1902. PI 3,5-P2 phosphatase (1-16:0, 2-18:1), cell envelope (r_3180), EC 3.1.3.-, 3.1.3.36
   H2O + 1-phosphatidyl-1D-myo-inositol 3,5-bisphosphate (1-16:0, 2-18:1) -> 2 H+ + phosphate + 1-phosphatidyl-1D-myo-inositol 3-phosphate (1-16:0, 2-18:1)  (cell envelope)
   Genes: INP52 or INP53
   Note: model.S(600,1854) curated (PR #222)

1903. PI 3-P phosphatase (1-16:0, 2-18:1), cell envelope (r_3116), EC 3.1.3.-, 3.1.3.36
   H2O + 1-phosphatidyl-1D-myo-inositol 3-phosphate (1-16:0, 2-18:1) -> 2 H+ + 1-phosphatidyl-1D-myo-inositol (1-16:0, 2-18:1) + phosphate  (cell envelope)
   Genes: INP52 or INP53
   Note: model.S(600,1790) curated (PR #222)

1904. phosphatidylinositol 4-kinase (1-16:0, 2-18:1), cell envelope (r_2824), EC 2.7.1.67
   H+ + ATP + 1-phosphatidyl-1D-myo-inositol (1-16:0, 2-18:1) -> ADP + 1-phosphatidyl-1D-myo-inositol 4-phosphate (1-16:0, 2-18:1)  (cell envelope)
   Genes: LSB6 or STT4
   Note: model.S(600,1508) curated (PR #222)

1905. PI 4-P 5-kinase (1-16:0, 2-18:1), cell envelope (r_2872), EC 2.7.1.68
   H+ + ATP + 1-phosphatidyl-1D-myo-inositol 4-phosphate (1-16:0, 2-18:1) -> ADP + 1-phosphatidyl-1D-myo-inositol 4,5-bisphosphate (1-16:0, 2-18:1)  (cell envelope)
   Genes: MSS4
   Note: model.S(600,1556) curated (PR #222)

1906. PI 4,5-P2 phosphatase (1-16:0, 2-18:1), cell envelope (r_3196), EC 3.1.3.-, 3.1.3.36
   1-phosphatidyl-1D-myo-inositol 4,5-bisphosphate (1-16:0, 2-18:1) + H2O -> 2 H+ + 1-phosphatidyl-1D-myo-inositol 4-phosphate (1-16:0, 2-18:1) + phosphate  (cell envelope)
   Genes: INP51 or INP52 or INP53
   Note: model.S(600,1870) curated (PR #222)